Exchange and demand reactions in Lactobacillus johnsonii
Subsystem of Lactobacillus johnsonii strain UMNLJ94 (Tjmoutinho/Lactobacillus), a genome-scale metabolic model of Lactobacillus johnsonii. It holds 90 reactions.

Boundary reactions, extracellular, both ways: H+; L-methionine R-oxide; Pb; Glycine; L-alanylglycine; ala-L-Thr-L; ala-L-glu-L; Salicin; Cd2+; GLUM; D-Fructose; Glycerol-3-phosphate; H2O; Cu2+; D-Mannitol; Cys-Gly; L-Arginine; Ornithine; Maltose; Glycerol; Gly-Met; Phosphate; L-Methionine; Zn2+; ala-L-asp-L; Sucrose; Dulcose; Gly-Phe; D-Serine; L-Glutamate; GABA; L-Serine; D-Methionine; N-Acetyl-D-glucosamine; Butyro-betaine; Gly-Cys; Ursin; XAN; Gly-Gln; Riboflavin; Sorbitol; D-Alanine; Mg; D-Mannose; BET; Gly-Tyr; fe3; Na+; Mn2+; Co2+; ARSENOBETAINE; L-Methionine S-oxide; Hg2+; Ala-Leu; gly-asp-L; D-Glucose; TRHL; D-Ribose; HYXN; crotonobetaine; gly-pro-L; Gly-Leu; O2; gly-glu-L; Ala-Gln; Uracil; met-L-ala-L; gly-asn-L; K+; Ala-His; Thiamin; CELB; CO2; CoA; Putrescine; Sulfate; L-Isoleucine; Menaquinone 7; L-Tryptophan; Heme; ocdca; meso-2,6-Diaminopimelate; Ca2+; L-Valine; Spermidine; L-Lysine; NADP; Cl-; Folate.

Boundary reactions, cytosol, both ways: Biomass.